One subsystem of ecModel (SysBioChalmers/EnzymeConstrained_humanModels), a genome-scale metabolic model of Homo sapiens: 70 reactions and 14 genes (part 1 of 2).

1. HMR_5267
   43 ATP + 43 H2O + mitoApo-[ACP] -> 43 ADP + 3 alanine + arginine + asparagine + 13 aspartate + cysteine + 9 glutamate + 3 glutamine + 3 glycine + histidine + 8 isoleucine + 10 leucine + 7 lysine + 5 methionine + 3 phenylalanine + 43 Pi + 5 proline + 3 serine + threonine + 4 tyrosine + 6 valine  (mitochondria)

2. HMR_5283
   apoA1 + 133 ATP + 133 H2O -> 133 ADP + 23 alanine + 17 arginine + 5 asparagine + 16 aspartate + 30 glutamate + 19 glutamine + 11 glycine + 6 histidine + 41 leucine + 22 lysine + 4 methionine + 8 phenylalanine + 133 Pi + 10 proline + 16 serine + 12 threonine + 5 tryptophan + 7 tyrosine + 15 valine  (cytosol)

3. (arm)
   antichymotrypsin + 211 ATP + 211 H2O -> pmet_HMR_5261  (lysosome)
   Genes: CTSA or LGMN or CTSZ or CTSH or CTSC or CTSD or CTSL or CTSK or CTSB or TPP1 or CTSF or CTSO

4. (No1)
   1.5632e-07 prot_P10619 [extracellular] + pmet_HMR_5261 [lysosome] -> 211 ADP [lysosome] + 34 alanine [lysosome] + 16 arginine [lysosome] + 19 asparagine [lysosome] + 25 aspartate [lysosome] + 3 cysteine [lysosome] + 29 glutamate [lysosome] + 17 glutamine [lysosome] + 16 glycine [lysosome] + 9 histidine [lysosome] + 20 isoleucine [lysosome] + 59 leucine [lysosome] + 26 lysine [lysosome] + 14 methionine [lysosome] + 25 phenylalanine [lysosome] + 211 Pi [lysosome] + 16 proline [lysosome] + 30 serine [lysosome] + 29 threonine [lysosome] + 3 tryptophan [lysosome] + 9 tyrosine [lysosome] + 24 valine [lysosome]
   Genes: CTSA

5. (No2)
   pmet_HMR_5261 [lysosome] + 6.0386e-06 prot_Q99538 [extracellular] -> 211 ADP [lysosome] + 34 alanine [lysosome] + 16 arginine [lysosome] + 19 asparagine [lysosome] + 25 aspartate [lysosome] + 3 cysteine [lysosome] + 29 glutamate [lysosome] + 17 glutamine [lysosome] + 16 glycine [lysosome] + 9 histidine [lysosome] + 20 isoleucine [lysosome] + 59 leucine [lysosome] + 26 lysine [lysosome] + 14 methionine [lysosome] + 25 phenylalanine [lysosome] + 211 Pi [lysosome] + 16 proline [lysosome] + 30 serine [lysosome] + 29 threonine [lysosome] + 3 tryptophan [lysosome] + 9 tyrosine [lysosome] + 24 valine [lysosome]
   Genes: LGMN

6. (No3)
   pmet_HMR_5261 [lysosome] + 4.5687e-05 prot_Q9UBR2 [extracellular] -> 211 ADP [lysosome] + 34 alanine [lysosome] + 16 arginine [lysosome] + 19 asparagine [lysosome] + 25 aspartate [lysosome] + 3 cysteine [lysosome] + 29 glutamate [lysosome] + 17 glutamine [lysosome] + 16 glycine [lysosome] + 9 histidine [lysosome] + 20 isoleucine [lysosome] + 59 leucine [lysosome] + 26 lysine [lysosome] + 14 methionine [lysosome] + 25 phenylalanine [lysosome] + 211 Pi [lysosome] + 16 proline [lysosome] + 30 serine [lysosome] + 29 threonine [lysosome] + 3 tryptophan [lysosome] + 9 tyrosine [lysosome] + 24 valine [lysosome]
   Genes: CTSZ

7. (No4)
   pmet_HMR_5261 [lysosome] + 0.00010979 prot_P09668 [extracellular] -> 211 ADP [lysosome] + 34 alanine [lysosome] + 16 arginine [lysosome] + 19 asparagine [lysosome] + 25 aspartate [lysosome] + 3 cysteine [lysosome] + 29 glutamate [lysosome] + 17 glutamine [lysosome] + 16 glycine [lysosome] + 9 histidine [lysosome] + 20 isoleucine [lysosome] + 59 leucine [lysosome] + 26 lysine [lysosome] + 14 methionine [lysosome] + 25 phenylalanine [lysosome] + 211 Pi [lysosome] + 16 proline [lysosome] + 30 serine [lysosome] + 29 threonine [lysosome] + 3 tryptophan [lysosome] + 9 tyrosine [lysosome] + 24 valine [lysosome]
   Genes: CTSH

8. (No5)
   pmet_HMR_5261 [lysosome] + 9.4805e-07 prot_P53634 [extracellular] -> 211 ADP [lysosome] + 34 alanine [lysosome] + 16 arginine [lysosome] + 19 asparagine [lysosome] + 25 aspartate [lysosome] + 3 cysteine [lysosome] + 29 glutamate [lysosome] + 17 glutamine [lysosome] + 16 glycine [lysosome] + 9 histidine [lysosome] + 20 isoleucine [lysosome] + 59 leucine [lysosome] + 26 lysine [lysosome] + 14 methionine [lysosome] + 25 phenylalanine [lysosome] + 211 Pi [lysosome] + 16 proline [lysosome] + 30 serine [lysosome] + 29 threonine [lysosome] + 3 tryptophan [lysosome] + 9 tyrosine [lysosome] + 24 valine [lysosome]
   Genes: CTSC

9. (No6)
   pmet_HMR_5261 [lysosome] + 8.8464e-06 prot_P07339 [extracellular] -> 211 ADP [lysosome] + 34 alanine [lysosome] + 16 arginine [lysosome] + 19 asparagine [lysosome] + 25 aspartate [lysosome] + 3 cysteine [lysosome] + 29 glutamate [lysosome] + 17 glutamine [lysosome] + 16 glycine [lysosome] + 9 histidine [lysosome] + 20 isoleucine [lysosome] + 59 leucine [lysosome] + 26 lysine [lysosome] + 14 methionine [lysosome] + 25 phenylalanine [lysosome] + 211 Pi [lysosome] + 16 proline [lysosome] + 30 serine [lysosome] + 29 threonine [lysosome] + 3 tryptophan [lysosome] + 9 tyrosine [lysosome] + 24 valine [lysosome]
   Genes: CTSD

10. (No7)
   pmet_HMR_5261 [lysosome] + 5.5556e-06 prot_P07711 [extracellular] -> 211 ADP [lysosome] + 34 alanine [lysosome] + 16 arginine [lysosome] + 19 asparagine [lysosome] + 25 aspartate [lysosome] + 3 cysteine [lysosome] + 29 glutamate [lysosome] + 17 glutamine [lysosome] + 16 glycine [lysosome] + 9 histidine [lysosome] + 20 isoleucine [lysosome] + 59 leucine [lysosome] + 26 lysine [lysosome] + 14 methionine [lysosome] + 25 phenylalanine [lysosome] + 211 Pi [lysosome] + 16 proline [lysosome] + 30 serine [lysosome] + 29 threonine [lysosome] + 3 tryptophan [lysosome] + 9 tyrosine [lysosome] + 24 valine [lysosome]
   Genes: CTSL

11. (No8)
   pmet_HMR_5261 [lysosome] + 3.0525e-06 prot_P43235 [extracellular] -> 211 ADP [lysosome] + 34 alanine [lysosome] + 16 arginine [lysosome] + 19 asparagine [lysosome] + 25 aspartate [lysosome] + 3 cysteine [lysosome] + 29 glutamate [lysosome] + 17 glutamine [lysosome] + 16 glycine [lysosome] + 9 histidine [lysosome] + 20 isoleucine [lysosome] + 59 leucine [lysosome] + 26 lysine [lysosome] + 14 methionine [lysosome] + 25 phenylalanine [lysosome] + 211 Pi [lysosome] + 16 proline [lysosome] + 30 serine [lysosome] + 29 threonine [lysosome] + 3 tryptophan [lysosome] + 9 tyrosine [lysosome] + 24 valine [lysosome]
   Genes: CTSK

12. (No9)
   pmet_HMR_5261 [lysosome] + 7.6313e-07 prot_P07858 [extracellular] -> 211 ADP [lysosome] + 34 alanine [lysosome] + 16 arginine [lysosome] + 19 asparagine [lysosome] + 25 aspartate [lysosome] + 3 cysteine [lysosome] + 29 glutamate [lysosome] + 17 glutamine [lysosome] + 16 glycine [lysosome] + 9 histidine [lysosome] + 20 isoleucine [lysosome] + 59 leucine [lysosome] + 26 lysine [lysosome] + 14 methionine [lysosome] + 25 phenylalanine [lysosome] + 211 Pi [lysosome] + 16 proline [lysosome] + 30 serine [lysosome] + 29 threonine [lysosome] + 3 tryptophan [lysosome] + 9 tyrosine [lysosome] + 24 valine [lysosome]
   Genes: CTSB

13. (No10)
   pmet_HMR_5261 [lysosome] + 6.6677e-06 prot_O14773 [extracellular] -> 211 ADP [lysosome] + 34 alanine [lysosome] + 16 arginine [lysosome] + 19 asparagine [lysosome] + 25 aspartate [lysosome] + 3 cysteine [lysosome] + 29 glutamate [lysosome] + 17 glutamine [lysosome] + 16 glycine [lysosome] + 9 histidine [lysosome] + 20 isoleucine [lysosome] + 59 leucine [lysosome] + 26 lysine [lysosome] + 14 methionine [lysosome] + 25 phenylalanine [lysosome] + 211 Pi [lysosome] + 16 proline [lysosome] + 30 serine [lysosome] + 29 threonine [lysosome] + 3 tryptophan [lysosome] + 9 tyrosine [lysosome] + 24 valine [lysosome]
   Genes: TPP1

14. (No11)
   pmet_HMR_5261 [lysosome] + 9.5785e-05 prot_Q9UBX1 [extracellular] -> 211 ADP [lysosome] + 34 alanine [lysosome] + 16 arginine [lysosome] + 19 asparagine [lysosome] + 25 aspartate [lysosome] + 3 cysteine [lysosome] + 29 glutamate [lysosome] + 17 glutamine [lysosome] + 16 glycine [lysosome] + 9 histidine [lysosome] + 20 isoleucine [lysosome] + 59 leucine [lysosome] + 26 lysine [lysosome] + 14 methionine [lysosome] + 25 phenylalanine [lysosome] + 211 Pi [lysosome] + 16 proline [lysosome] + 30 serine [lysosome] + 29 threonine [lysosome] + 3 tryptophan [lysosome] + 9 tyrosine [lysosome] + 24 valine [lysosome]
   Genes: CTSF

15. (No12)
   pmet_HMR_5261 [lysosome] + 7.6313e-07 prot_P43234 [extracellular] -> 211 ADP [lysosome] + 34 alanine [lysosome] + 16 arginine [lysosome] + 19 asparagine [lysosome] + 25 aspartate [lysosome] + 3 cysteine [lysosome] + 29 glutamate [lysosome] + 17 glutamine [lysosome] + 16 glycine [lysosome] + 9 histidine [lysosome] + 20 isoleucine [lysosome] + 59 leucine [lysosome] + 26 lysine [lysosome] + 14 methionine [lysosome] + 25 phenylalanine [lysosome] + 211 Pi [lysosome] + 16 proline [lysosome] + 30 serine [lysosome] + 29 threonine [lysosome] + 3 tryptophan [lysosome] + 9 tyrosine [lysosome] + 24 valine [lysosome]
   Genes: CTSO

16. (arm)
   antitrypsin + 209 ATP + 209 H2O -> pmet_HMR_5263  (lysosome)
   Genes: CTSA or LGMN or CTSZ or CTSH or CTSC or CTSD or CTSL or CTSK or CTSB or TPP1 or CTSF or CTSO

17. (No1)
   1.5632e-07 prot_P10619 [extracellular] + pmet_HMR_5263 [lysosome] -> 209 ADP [lysosome] + 26 alanine [lysosome] + 7 arginine [lysosome] + 19 asparagine [lysosome] + 24 aspartate [lysosome] + 3 cysteine [lysosome] + 32 glutamate [lysosome] + 18 glutamine [lysosome] + 24 glycine [lysosome] + 13 histidine [lysosome] + 20 isoleucine [lysosome] + 51 leucine [lysosome] + 34 lysine [lysosome] + 10 methionine [lysosome] + 27 phenylalanine [lysosome] + 209 Pi [lysosome] + 19 proline [lysosome] + 25 serine [lysosome] + 30 threonine [lysosome] + 3 tryptophan [lysosome] + 6 tyrosine [lysosome] + 27 valine [lysosome]
   Genes: CTSA

18. (No2)
   6.0386e-06 prot_Q99538 [extracellular] + pmet_HMR_5263 [lysosome] -> 209 ADP [lysosome] + 26 alanine [lysosome] + 7 arginine [lysosome] + 19 asparagine [lysosome] + 24 aspartate [lysosome] + 3 cysteine [lysosome] + 32 glutamate [lysosome] + 18 glutamine [lysosome] + 24 glycine [lysosome] + 13 histidine [lysosome] + 20 isoleucine [lysosome] + 51 leucine [lysosome] + 34 lysine [lysosome] + 10 methionine [lysosome] + 27 phenylalanine [lysosome] + 209 Pi [lysosome] + 19 proline [lysosome] + 25 serine [lysosome] + 30 threonine [lysosome] + 3 tryptophan [lysosome] + 6 tyrosine [lysosome] + 27 valine [lysosome]
   Genes: LGMN

19. (No3)
   4.5687e-05 prot_Q9UBR2 [extracellular] + pmet_HMR_5263 [lysosome] -> 209 ADP [lysosome] + 26 alanine [lysosome] + 7 arginine [lysosome] + 19 asparagine [lysosome] + 24 aspartate [lysosome] + 3 cysteine [lysosome] + 32 glutamate [lysosome] + 18 glutamine [lysosome] + 24 glycine [lysosome] + 13 histidine [lysosome] + 20 isoleucine [lysosome] + 51 leucine [lysosome] + 34 lysine [lysosome] + 10 methionine [lysosome] + 27 phenylalanine [lysosome] + 209 Pi [lysosome] + 19 proline [lysosome] + 25 serine [lysosome] + 30 threonine [lysosome] + 3 tryptophan [lysosome] + 6 tyrosine [lysosome] + 27 valine [lysosome]
   Genes: CTSZ

20. (No4)
   0.00010979 prot_P09668 [extracellular] + pmet_HMR_5263 [lysosome] -> 209 ADP [lysosome] + 26 alanine [lysosome] + 7 arginine [lysosome] + 19 asparagine [lysosome] + 24 aspartate [lysosome] + 3 cysteine [lysosome] + 32 glutamate [lysosome] + 18 glutamine [lysosome] + 24 glycine [lysosome] + 13 histidine [lysosome] + 20 isoleucine [lysosome] + 51 leucine [lysosome] + 34 lysine [lysosome] + 10 methionine [lysosome] + 27 phenylalanine [lysosome] + 209 Pi [lysosome] + 19 proline [lysosome] + 25 serine [lysosome] + 30 threonine [lysosome] + 3 tryptophan [lysosome] + 6 tyrosine [lysosome] + 27 valine [lysosome]
   Genes: CTSH

21. (No5)
   9.4805e-07 prot_P53634 [extracellular] + pmet_HMR_5263 [lysosome] -> 209 ADP [lysosome] + 26 alanine [lysosome] + 7 arginine [lysosome] + 19 asparagine [lysosome] + 24 aspartate [lysosome] + 3 cysteine [lysosome] + 32 glutamate [lysosome] + 18 glutamine [lysosome] + 24 glycine [lysosome] + 13 histidine [lysosome] + 20 isoleucine [lysosome] + 51 leucine [lysosome] + 34 lysine [lysosome] + 10 methionine [lysosome] + 27 phenylalanine [lysosome] + 209 Pi [lysosome] + 19 proline [lysosome] + 25 serine [lysosome] + 30 threonine [lysosome] + 3 tryptophan [lysosome] + 6 tyrosine [lysosome] + 27 valine [lysosome]
   Genes: CTSC

22. (No6)
   8.8464e-06 prot_P07339 [extracellular] + pmet_HMR_5263 [lysosome] -> 209 ADP [lysosome] + 26 alanine [lysosome] + 7 arginine [lysosome] + 19 asparagine [lysosome] + 24 aspartate [lysosome] + 3 cysteine [lysosome] + 32 glutamate [lysosome] + 18 glutamine [lysosome] + 24 glycine [lysosome] + 13 histidine [lysosome] + 20 isoleucine [lysosome] + 51 leucine [lysosome] + 34 lysine [lysosome] + 10 methionine [lysosome] + 27 phenylalanine [lysosome] + 209 Pi [lysosome] + 19 proline [lysosome] + 25 serine [lysosome] + 30 threonine [lysosome] + 3 tryptophan [lysosome] + 6 tyrosine [lysosome] + 27 valine [lysosome]
   Genes: CTSD

23. (No7)
   5.5556e-06 prot_P07711 [extracellular] + pmet_HMR_5263 [lysosome] -> 209 ADP [lysosome] + 26 alanine [lysosome] + 7 arginine [lysosome] + 19 asparagine [lysosome] + 24 aspartate [lysosome] + 3 cysteine [lysosome] + 32 glutamate [lysosome] + 18 glutamine [lysosome] + 24 glycine [lysosome] + 13 histidine [lysosome] + 20 isoleucine [lysosome] + 51 leucine [lysosome] + 34 lysine [lysosome] + 10 methionine [lysosome] + 27 phenylalanine [lysosome] + 209 Pi [lysosome] + 19 proline [lysosome] + 25 serine [lysosome] + 30 threonine [lysosome] + 3 tryptophan [lysosome] + 6 tyrosine [lysosome] + 27 valine [lysosome]
   Genes: CTSL

24. (No8)
   3.0525e-06 prot_P43235 [extracellular] + pmet_HMR_5263 [lysosome] -> 209 ADP [lysosome] + 26 alanine [lysosome] + 7 arginine [lysosome] + 19 asparagine [lysosome] + 24 aspartate [lysosome] + 3 cysteine [lysosome] + 32 glutamate [lysosome] + 18 glutamine [lysosome] + 24 glycine [lysosome] + 13 histidine [lysosome] + 20 isoleucine [lysosome] + 51 leucine [lysosome] + 34 lysine [lysosome] + 10 methionine [lysosome] + 27 phenylalanine [lysosome] + 209 Pi [lysosome] + 19 proline [lysosome] + 25 serine [lysosome] + 30 threonine [lysosome] + 3 tryptophan [lysosome] + 6 tyrosine [lysosome] + 27 valine [lysosome]
   Genes: CTSK

25. (No9)
   7.6313e-07 prot_P07858 [extracellular] + pmet_HMR_5263 [lysosome] -> 209 ADP [lysosome] + 26 alanine [lysosome] + 7 arginine [lysosome] + 19 asparagine [lysosome] + 24 aspartate [lysosome] + 3 cysteine [lysosome] + 32 glutamate [lysosome] + 18 glutamine [lysosome] + 24 glycine [lysosome] + 13 histidine [lysosome] + 20 isoleucine [lysosome] + 51 leucine [lysosome] + 34 lysine [lysosome] + 10 methionine [lysosome] + 27 phenylalanine [lysosome] + 209 Pi [lysosome] + 19 proline [lysosome] + 25 serine [lysosome] + 30 threonine [lysosome] + 3 tryptophan [lysosome] + 6 tyrosine [lysosome] + 27 valine [lysosome]
   Genes: CTSB

26. (No10)
   6.6677e-06 prot_O14773 [extracellular] + pmet_HMR_5263 [lysosome] -> 209 ADP [lysosome] + 26 alanine [lysosome] + 7 arginine [lysosome] + 19 asparagine [lysosome] + 24 aspartate [lysosome] + 3 cysteine [lysosome] + 32 glutamate [lysosome] + 18 glutamine [lysosome] + 24 glycine [lysosome] + 13 histidine [lysosome] + 20 isoleucine [lysosome] + 51 leucine [lysosome] + 34 lysine [lysosome] + 10 methionine [lysosome] + 27 phenylalanine [lysosome] + 209 Pi [lysosome] + 19 proline [lysosome] + 25 serine [lysosome] + 30 threonine [lysosome] + 3 tryptophan [lysosome] + 6 tyrosine [lysosome] + 27 valine [lysosome]
   Genes: TPP1

27. (No11)
   9.5785e-05 prot_Q9UBX1 [extracellular] + pmet_HMR_5263 [lysosome] -> 209 ADP [lysosome] + 26 alanine [lysosome] + 7 arginine [lysosome] + 19 asparagine [lysosome] + 24 aspartate [lysosome] + 3 cysteine [lysosome] + 32 glutamate [lysosome] + 18 glutamine [lysosome] + 24 glycine [lysosome] + 13 histidine [lysosome] + 20 isoleucine [lysosome] + 51 leucine [lysosome] + 34 lysine [lysosome] + 10 methionine [lysosome] + 27 phenylalanine [lysosome] + 209 Pi [lysosome] + 19 proline [lysosome] + 25 serine [lysosome] + 30 threonine [lysosome] + 3 tryptophan [lysosome] + 6 tyrosine [lysosome] + 27 valine [lysosome]
   Genes: CTSF

28. (No12)
   7.6313e-07 prot_P43234 [extracellular] + pmet_HMR_5263 [lysosome] -> 209 ADP [lysosome] + 26 alanine [lysosome] + 7 arginine [lysosome] + 19 asparagine [lysosome] + 24 aspartate [lysosome] + 3 cysteine [lysosome] + 32 glutamate [lysosome] + 18 glutamine [lysosome] + 24 glycine [lysosome] + 13 histidine [lysosome] + 20 isoleucine [lysosome] + 51 leucine [lysosome] + 34 lysine [lysosome] + 10 methionine [lysosome] + 27 phenylalanine [lysosome] + 209 Pi [lysosome] + 19 proline [lysosome] + 25 serine [lysosome] + 30 threonine [lysosome] + 3 tryptophan [lysosome] + 6 tyrosine [lysosome] + 27 valine [lysosome]
   Genes: CTSO

29. (arm)
   203 ATP + 203 H2O + haptoglobin -> pmet_HMR_5274  (lysosome)
   Genes: CTSA or LGMN or CTSZ or CTSH or CTSC or CTSD or CTSL or CTSK or CTSB or TPP1 or CTSF or CTSO

30. (No1)
   1.5632e-07 prot_P10619 [extracellular] + pmet_HMR_5274 [lysosome] -> 203 ADP [lysosome] + 30 alanine [lysosome] + 9 arginine [lysosome] + 21 asparagine [lysosome] + 25 aspartate [lysosome] + 12 cysteine [lysosome] + 25 glutamate [lysosome] + 17 glutamine [lysosome] + 31 glycine [lysosome] + 13 histidine [lysosome] + 18 isoleucine [lysosome] + 31 leucine [lysosome] + 35 lysine [lysosome] + 5 methionine [lysosome] + 8 phenylalanine [lysosome] + 203 Pi [lysosome] + 21 proline [lysosome] + 18 serine [lysosome] + 22 threonine [lysosome] + 8 tryptophan [lysosome] + 21 tyrosine [lysosome] + 36 valine [lysosome]
   Genes: CTSA

31. (No2)
   6.0386e-06 prot_Q99538 [extracellular] + pmet_HMR_5274 [lysosome] -> 203 ADP [lysosome] + 30 alanine [lysosome] + 9 arginine [lysosome] + 21 asparagine [lysosome] + 25 aspartate [lysosome] + 12 cysteine [lysosome] + 25 glutamate [lysosome] + 17 glutamine [lysosome] + 31 glycine [lysosome] + 13 histidine [lysosome] + 18 isoleucine [lysosome] + 31 leucine [lysosome] + 35 lysine [lysosome] + 5 methionine [lysosome] + 8 phenylalanine [lysosome] + 203 Pi [lysosome] + 21 proline [lysosome] + 18 serine [lysosome] + 22 threonine [lysosome] + 8 tryptophan [lysosome] + 21 tyrosine [lysosome] + 36 valine [lysosome]
   Genes: LGMN

32. (No3)
   4.5687e-05 prot_Q9UBR2 [extracellular] + pmet_HMR_5274 [lysosome] -> 203 ADP [lysosome] + 30 alanine [lysosome] + 9 arginine [lysosome] + 21 asparagine [lysosome] + 25 aspartate [lysosome] + 12 cysteine [lysosome] + 25 glutamate [lysosome] + 17 glutamine [lysosome] + 31 glycine [lysosome] + 13 histidine [lysosome] + 18 isoleucine [lysosome] + 31 leucine [lysosome] + 35 lysine [lysosome] + 5 methionine [lysosome] + 8 phenylalanine [lysosome] + 203 Pi [lysosome] + 21 proline [lysosome] + 18 serine [lysosome] + 22 threonine [lysosome] + 8 tryptophan [lysosome] + 21 tyrosine [lysosome] + 36 valine [lysosome]
   Genes: CTSZ

33. (No4)
   0.00010979 prot_P09668 [extracellular] + pmet_HMR_5274 [lysosome] -> 203 ADP [lysosome] + 30 alanine [lysosome] + 9 arginine [lysosome] + 21 asparagine [lysosome] + 25 aspartate [lysosome] + 12 cysteine [lysosome] + 25 glutamate [lysosome] + 17 glutamine [lysosome] + 31 glycine [lysosome] + 13 histidine [lysosome] + 18 isoleucine [lysosome] + 31 leucine [lysosome] + 35 lysine [lysosome] + 5 methionine [lysosome] + 8 phenylalanine [lysosome] + 203 Pi [lysosome] + 21 proline [lysosome] + 18 serine [lysosome] + 22 threonine [lysosome] + 8 tryptophan [lysosome] + 21 tyrosine [lysosome] + 36 valine [lysosome]
   Genes: CTSH

34. (No5)
   9.4805e-07 prot_P53634 [extracellular] + pmet_HMR_5274 [lysosome] -> 203 ADP [lysosome] + 30 alanine [lysosome] + 9 arginine [lysosome] + 21 asparagine [lysosome] + 25 aspartate [lysosome] + 12 cysteine [lysosome] + 25 glutamate [lysosome] + 17 glutamine [lysosome] + 31 glycine [lysosome] + 13 histidine [lysosome] + 18 isoleucine [lysosome] + 31 leucine [lysosome] + 35 lysine [lysosome] + 5 methionine [lysosome] + 8 phenylalanine [lysosome] + 203 Pi [lysosome] + 21 proline [lysosome] + 18 serine [lysosome] + 22 threonine [lysosome] + 8 tryptophan [lysosome] + 21 tyrosine [lysosome] + 36 valine [lysosome]
   Genes: CTSC

35. (No6)
   8.8464e-06 prot_P07339 [extracellular] + pmet_HMR_5274 [lysosome] -> 203 ADP [lysosome] + 30 alanine [lysosome] + 9 arginine [lysosome] + 21 asparagine [lysosome] + 25 aspartate [lysosome] + 12 cysteine [lysosome] + 25 glutamate [lysosome] + 17 glutamine [lysosome] + 31 glycine [lysosome] + 13 histidine [lysosome] + 18 isoleucine [lysosome] + 31 leucine [lysosome] + 35 lysine [lysosome] + 5 methionine [lysosome] + 8 phenylalanine [lysosome] + 203 Pi [lysosome] + 21 proline [lysosome] + 18 serine [lysosome] + 22 threonine [lysosome] + 8 tryptophan [lysosome] + 21 tyrosine [lysosome] + 36 valine [lysosome]
   Genes: CTSD

Subsystem: Protein degradation